Path2Models BMID000000140740: Chloroalkane and chloroalkene degradation
Organism: Burkholderia mallei (strain NCTC 10229)
10 reactions and 22 genes.
The model assigns no subsystems; reactions are grouped by the KEGG pathway of their KEGG reaction, so a group may be only a fragment of its pathway. Arrows are two-way because the pipeline did not curate directions.

1. Chloroacetic acid halidohydrolase, EC 3.8.1.10, 3.8.1.2, 3.8.1.3, 3.8.1.9
   H(+) + glycolate + Cl(-) ⇌ chloroacetate + H2O  (intracellular)
   Genes: BMA10229_0965 or BMA10229_1601 or BMA10229_A3221 or MetaCyc_GJI8_3220_MONOMER or MetaCyc_GJI8_5008_MONOMER

2. Chloroacetaldehyde:NAD+ oxidoreductase, EC 1.2.1.-, 1.2.1.3
   2 H(+) + NADH(2-) + chloroacetate ⇌ chloroacetaldehyde + H2O + NAD(+)  (intracellular)
   Genes: BMA10229_0587 or BMA10229_0678 or BMA10229_2162 or BMA10229_A0102 or BMA10229_A1552 or BMA10229_A3006

3. R05351, EC 1.1.1.-
   H(+) + NADH(2-) + acetyl-CoA(4-) ⇌ CoA + oxirane + NAD(+)  (intracellular)
   Genes: BMA10229_1099 or BMA10229_A0920 or BMA10229_A0921 or BMA10229_A2160

4. trans-3-Chloro-2-propene-1-ol:NAD+ oxidoreductase, EC 1.1.1.1
   H(+) + NADH(2-) + trans-3-Chloroallyl aldehyde ⇌ 3-chloroprop-2-en-1-ol + NAD(+)  (intracellular)
   Genes: BMA10229_A2456

5. cis-3-chloro-2-propene-1-ol:NAD+ oxidoreductase, EC 1.1.1.1
   H(+) + NADH(2-) + cis-3-Chloroallyl aldehyde ⇌ cis-3-chloroprop-2-en-1-ol + NAD(+)  (intracellular)
   Genes: BMA10229_A2456

6. Formaldehyde:NAD+ oxidoreductase, EC 1.2.1.22, 1.2.1.24, 1.2.1.3, 1.2.1.32, 1.2.1.46, 1.5.1.12
   H2O + formaldehyde + NAD(+) ⇌ 2 H(+) + NADH(2-) + formate  (intracellular)
   Genes: BMA10229_1008 or MetaCyc_GJI8_4416_MONOMER

7. toluene dioxygenase, EC 1.14.12.11
   5 H(+) + 2 formate + 3 Cl(-) + NAD(+) ⇌ H(+) + NADH(2-) + trichloroethene + 2 H2O + dioxygen  (intracellular)
   Genes: BMA10229_0585 or BMA10229_0597 or BMA10229_1577 or BMA10229_1578

8. toluene dioxygenase, EC 1.14.12.11
   4 H(+) + 3 Cl(-) + glyoxylate + NAD(+) ⇌ H(+) + NADH(2-) + trichloroethene + H2O + dioxygen  (intracellular)
   Genes: BMA10229_0585 or BMA10229_0597 or BMA10229_1577 or BMA10229_1578

9. R05237, EC 1.2.1.3
   H2O + trans-3-Chloroallyl aldehyde ⇌ 2 H(+) + 3-chloroacrylate  (intracellular)
   Genes: BMA10229_0587 or BMA10229_0678 or BMA10229_2162 or BMA10229_A0102 or BMA10229_A1552 or BMA10229_A3006

10. R05238, EC 1.2.1.3
   H2O + cis-3-Chloroallyl aldehyde ⇌ 2 H(+) + cis-3-Chloroacrylic acid  (intracellular)
   Genes: BMA10229_0587 or BMA10229_0678 or BMA10229_2162 or BMA10229_A0102 or BMA10229_A1552 or BMA10229_A3006